R_reduced_model_CF_ZeLa_P4_Bio145 (LewisLabUCSD/iCHO3K): GLUTATHIONE METABOLISM
Organism: an organism or community that the file does not name
19 reactions and 20 genes.

1. persulfide dioxygenase (PRSDO)
   h2o + o2 + s-sulfanylglutathione => H+ + reduced glutathione + sulfurous acid  (mitochondrion)
   Genes: Ethe1

2. glutathione peroxidase and catalase, mitochondria (GTHP_CAT_m)
   2 reduced glutathione + 3 hydrogen peroxide => 4 h2o + o2 + oxidized glutathione  (mitochondrion)
   Genes: Gpx4

3. glutathione:NAD+ oxidoreductase Glutamate metabolism EC:1.8.1.7 (r0022)
   NAD+ + 2 reduced glutathione <=> H+ + NADH + oxidized glutathione  (mitochondrion)
   Genes: Gsr

4. glutathione peroxidase, mitochondria (GTHPm), EC 1.11.1.9
   2 reduced glutathione + hydrogen peroxide => 2 h2o + oxidized glutathione  (mitochondrion)
   Genes: Gpx4 or Prdx3 or Gpx1

5. glutathione peroxidase (e) (GTHPe), EC 1.11.1.9
   hydrogen peroxide + 2 reduced glutathione => 2 h2o + oxidized glutathione  (extracellular space)
   Genes: Gpx3 or Gpx6 or Gpx7 or Gpx2 or Gpx1

6. gamma-glutamyltranspeptidase Glutathione metabolism EC:3.4.11.4 (r0130)
   h2o + reduced glutathione <=> cys gly c5h10n2o3s + l-glutamate(1-)  (extracellular space)
   Genes: (Ggt5 or Ggt1 or Ggt1 or Ggt7 or Ggt6) or ((Ggt5 or Ggt1 or Ggt1 or Ggt7 or Ggt6) and Ggt1)

7. alanyl aminopeptidase (cys-gly) (e) (AMPTASECGe), EC 3.4.11.1, 3.4.11.2, 3.4.11.23
   h2o + cys gly c5h10n2o3s => l-cysteine + glycine  (extracellular space)
   Genes: Anpep

8. alanyl aminopeptidase (cys-gly) (AMPTASECG), EC 3.4.11.1, 3.4.11.2, 3.4.11.23
   h2o + cys gly c5h10n2o3s => glycine + l-cysteine  (cytosol)
   Genes: Anpep

9. Gamma-glutamylcysteine synthetase (GLUCYS), EC 6.3.2.2
   atp c10h12n5o13p3 + l-glutamate(1-) + l-cysteine => H+ + phosphate + adp c10h12n5o10p2 + gamma-l-glutamyl-l-cysteine  (cytosol)
   Genes: Gclc and Gclm

10. glutathione synthetase (GTHS), EC 6.3.2.3
   atp c10h12n5o13p3 + glycine + gamma-l-glutamyl-l-cysteine => H+ + reduced glutathione + phosphate + adp c10h12n5o10p2  (cytosol)
   Genes: Gss

11. glutathione peroxidase (GTHP)
   hydrogen peroxide + 2 reduced glutathione => 2 h2o + oxidized glutathione  (cytosol)
   Genes: Gpx2 or Gpx1 or Gpx4 or Gpx7

12. glutathione:NAD+ oxidoreductase Glutamate metabolism EC:1.8.1.7 (r0021)
   NAD+ + 2 reduced glutathione <=> H+ + NADH + oxidized glutathione  (cytosol)
   Genes: Gsr

13. glutathione peroxidase and catalase (GTHP_CAT)
   3 hydrogen peroxide + 2 reduced glutathione => 4 h2o + o2 + oxidized glutathione  (cytosol)
   Genes: Gpx2 or Gpx1 or Gpx4 or Gpx7 or Cat

14. Glutathione transport into mitochondria (GTHRDt)
   atp c10h12n5o13p3 [cytosol] + h2o [cytosol] + reduced glutathione [cytosol] => H+ [cytosol] + phosphate [cytosol] + adp c10h12n5o10p2 [cytosol] + reduced glutathione [mitochondrion]

15. g-glutamyltransferase (e) (GTMLTe)
   l-alanine [cytosol] + reduced glutathione [cytosol] => cys gly c5h10n2o3s [extracellular space] + 5 l glutamyl l alanine c8h13n2o5 [extracellular space]
   Genes: Ggt1

16. gamma-glutamylcyclotransferase (GGLUCT)
   5 l glutamyl l alanine c8h13n2o5 [extracellular space] => l-alanine [cytosol] + 5-oxoproline [cytosol]
   Genes: Ggct

17. 5-Oxoproline amidohydrolase (ATP-hydrolysing) (ir) (OPAHir)
   atp c10h12n5o13p3 + 2 h2o + 5-oxoproline => H+ + l-glutamate(1-) + phosphate + adp c10h12n5o10p2  (cytosol)
   Genes: Oplah

18. gamma-glutamyltranspeptidase Glutathione metabolism EC:3.4.11.4 (r0129)
   h2o + reduced glutathione => l-glutamate(1-) + cys gly c5h10n2o3s  (cytosol)
   Genes: (Ggt5 or Ggt1 or Ggt1 or Ggt7 or Ggt6) or ((Ggt5 or Ggt1 or Ggt1 or Ggt7 or Ggt6) and Ggt1)

19. (5-L-Glutamyl)-L-amino-acid 5-glutamyltransferase (cyclizing) (r0568), EC 2.3.2.4
   gamma-l-glutamyl-l-cysteine => l-cysteine + 5-oxoproline  (cytosol)
   Genes: Ggct